De Novo Triacylglycerol Biosynthesis TG(18:2(9Z,12Z)/22:1(13Z)/20:2(11Z,14Z)) (SMP0159551)

Organism: Bos taurus
Category: Metabolite Pathway / Metabolic
Propagated by homology from SMP0033283

Reactions among these elements:
1. Dihydroxyacetone phosphate + NADH => Glycerol 3-phosphate + NAD; enzyme: Glycerol-3-phosphate dehydrogenase [NAD(+)], cytoplasmic (GPD1)
2. Linoleoyl-CoA + Glycerol 3-phosphate => Coenzyme A + LysoPA(18:2(9Z,12Z)/0:0); enzyme: Glycerol-3-phosphate acyltransferase (GNPAT), glycerol-3-phosphate acyltransferase
3. LysoPA(18:2(9Z,12Z)/0:0) + Erucoyl-CoA => Coenzyme A + PA(18:2(9Z,12Z)/22:1(13Z)); enzyme: 1-Acyl-sn-glycerol-3-phosphate acyltransferase (AGPAT1)
4. PA(18:2(9Z,12Z)/22:1(13Z)) + Water => DG(18:2(9Z,12Z)/22:1(13Z)/0:0) + Phosphate; enzyme: Phosphatidate phosphatase
5. DG(18:2(9Z,12Z)/22:1(13Z)/0:0) + Eicosadienoyl-CoA => TG(18:2(9Z,12Z)/22:1(13Z)/20:2(11Z,14Z)) + Coenzyme A; enzyme: Diacylglycerol O-acyltransferase

Proteins:
Glycerol-3-phosphate dehydrogenase [NAD(+)], cytoplasmic (GPD1, Q5EA88)

Metabolites:
Coenzyme A; DG(18:2(9Z,12Z)/22:1(13Z)/0:0); Dihydroxyacetone phosphate; Eicosadienoyl-CoA; Erucoyl-CoA; Glycerol 3-phosphate; Hydrogen Ion; Linoleoyl-CoA; LysoPA(18:2(9Z,12Z)/0:0); NAD; NADH; PA(18:2(9Z,12Z)/22:1(13Z)); Phosphate; TG(18:2(9Z,12Z)/22:1(13Z)/20:2(11Z,14Z)); Water

Summary:
A triglyceride (TG, triacylglycerol, TAG, or triacylglyceride) is an ester derived from glycerol and three fatty acids. Triglycerides are the main constituents of body fat in humans and other animals, as well as vegetable fat. They are also present in the blood to enable the bidirectional transference of adipose fat and blood glucose from the liver, and are a major component of human skin oils. (Wikipedia) De novo biosynthesis of triglycerides is also known as the phosphatidic acid pathway, and it is mainly associated with the liver and adipose tissue. All membrane-localized enzymes are coloured dark green in the image. First, dihydroxyacetone phosphate (or glycerone phosphate) from glycolysis is used by the cytosolic enzyme glycerol-3-phosphate dehydrogenase [NAD(+)] to synthesize sn-glycerol 3-phosphate. Second, the mitochondrial outer membrane enzyme glycerol-3-phosphate acyltransferase esterifies an acyl-group to the sn-1 position of sn-glycerol 3-phosphate to form 1-acyl-sn-glycerol 3-phosphate (lysophosphatidic acid or LPA). The next three steps are localized to the endoplasmic reticulum membrane. The enzyme 1-acyl-sn-glycerol-3-phosphate acyltransferase converts LPA into phosphatidic acid (1,2-diacyl-sn-glycerol 3-phosphate) by esterifying an acyl-group to the sn-2 position of the glycerol backbone. Next, magnesium-dependent phosphatidate phosphatase catalyzes the conversion of phosphatidic acid into diacylglycerol. Last, the enzyme diacylglycerol O-acyltransferase synthesizes triacylglycerol from diacylglycerol and a fatty acyl-CoA.

References:
PMID 16305752, PMID 16276094, PMID 11860120, PMID 19393038, PMID 11827942, PMID 12077321